A KEGG organism pathway
Organism: Rhodococcus sp. M8-35 (Prokaryotes > Bacteria > Actinomycetota > Rhodococcus)
The steps and any description are KEGG's general ones. This genome's genes are matched to them by orthology.
Only part of this genome's gene assignments is listed here.

Reactions:
- N4-Acetylaminobutanal => 4-Acetamidobutanoate. N4-Acetylaminobutanal + NAD+ + H2O <=> 4-Acetamidobutanoate + NADH + H+ (R05050, EC 1.2.1.3). Catalysed by aldehyde dehydrogenase (NAD+): QWU03_23575.
- L-Glutamate => L-Glutamyl 5-phosphate. ATP + L-Glutamate <=> ADP + L-Glutamyl 5-phosphate (R00239, EC 2.7.2.11). Catalysed by glutamate 5-kinase: proB (QWU03_01455).
- 4-Aminobutyraldehyde => 4-Aminobutanoate. 4-Aminobutyraldehyde + NADP+ + H2O <=> 4-Aminobutanoate + NADPH + H+ (R01986, EC 1.2.1.3). Catalysed by aldehyde dehydrogenase (NAD+): QWU03_23575.
- 4-Aminobutyraldehyde => 4-Aminobutanoate. 4-Aminobutyraldehyde + NAD+ + H2O <=> 4-Aminobutanoate + NADH + H+ (R02549, EC 1.2.1.3). Catalysed by aldehyde dehydrogenase (NAD+): QWU03_23575.

This pathway is Arginine and proline metabolism - Rhodococcus sp. M8-35.
KEGG pathway rhmz00330
Class: Metabolism > Amino acid metabolism
